GCF_964249565.1 (pascalaldo/bigg_models_data): Nucleotides and nucleic acids
Organism: an organism or community that the file does not name
7 reactions and 3 genes.
The model file names no subsystems; reactions are grouped by the subsystem or pathway that their identifiers have in BiGG, VMH, KEGG or MetaCyc, so a group may be only a fragment of its pathway.

- ATP + Deoxycytidine => ADP + DCMP + H+ in the cytosol. Deoxycytidine kinase (EC 2.7.1.145, 2.7.1.213, 2.7.1.74), encoded by CLOINNGCF_964249565_20725.
- GTP + NAD+ => GDP + H+ + NADP+ in the cytosol. NAD kinase  GTP (EC 2.7.1.23), encoded by CLOINNGCF_964249565_13910.
- DATP + NAD+ => DADP + H+ + NADP+ in the cytosol. NAD kinase  dATP (EC 2.7.1.23), encoded by CLOINNGCF_964249565_13910.
- DGTP + NAD+ => DGDP + H+ + NADP+ in the cytosol. NAD kinase  dGTP (EC 2.7.1.23), encoded by CLOINNGCF_964249565_13910.
- DCTP + NAD+ => DCDP + H+ + NADP+ in the cytosol. NAD kinase  dCTP (EC 2.7.1.23), encoded by CLOINNGCF_964249565_13910.
- DTTP + NAD+ => DTDP + H+ + NADP+ in the cytosol. NAD kinase  dTTP (EC 2.7.1.23), encoded by CLOINNGCF_964249565_13910.
- ATP + 2-(Formamido)-N1-(5-phospho-D-ribosyl)acetamidine => ADP + 5-amino-1-(5-phospho-D-ribosyl)imidazole + H+ + Phosphate in the cytosol. Phosphoribosylaminoimidazole synthetase (EC 6.3.3.1), encoded by CLOINNGCF_964249565_14170.

Genes: CLOINNGCF_964249565_20725, CLOINNGCF_964249565_13910, CLOINNGCF_964249565_14170